Generated by homology with MetaCyc database (JunGeng/Microbiota-D3): L-isoleucine biosynthesis III
Organism: an organism or community that the file does not name
3 reactions and 6 genes.

reaction | equation | compartment | EC | gene rule | PMID
(S)-2-aceto-2-hydroxybutanoate synthase;acetohydroxybutanoate synthase;pyruvate:2-oxobutanoate acetaldehydetransferase (decarboxylating) | 2-oxobutanoate + H+ + pyruvate -> (S)-2-aceto-2-hydroxybutanoate + CO2 | system | 2.2.1.6 | WP_005354922.1 or WP_005354936.1 or WP_005356985.1 or WP_005356988.1 | -
(R)-2,3-dihydroxy-3-methylpentanoate isomeroreductase;(R)-2,3-dihydroxy-3-methylpentanoate:NADP+ oxidoreductase (isomerizing) | (S)-2-aceto-2-hydroxybutanoate + NADPH + H+ -> (R)-2,3-dihydroxy-3-methylpentanoate + NADP+ | system | 1.1.1.86 | WP_005356989.1 | -
2,3-dihydroxy-3-methylvalerate hydro-lyase;(R)-2,3-dihydroxy-3-methylpentanoate dehydratase;dihydroxy-acid dehydratase | (R)-2,3-dihydroxy-3-methylpentanoate -> (S)-3-methyl-2-oxopentanoate + H2O | system | 4.2.1.9 | WP_005353398.1 | -

Genes: WP_005353398.1, WP_005354922.1, WP_005354936.1, WP_005356985.1, WP_005356988.1, WP_005356989.1